One subsystem of AGORA2 Staphylococcus aureus M1248, a genome-scale metabolic model of Staphylococcus aureus M1248, version 2.01: 11 reactions and 3 genes.

1. Cobinamide adenyltransferase, EC 2.5.1.17
   ATP + Cobinamide + H+ <-> Adenosyl cobinamide + triphosphate(5-)  (cytosol)

2. Adenosyl cobinamide kinase, EC 2.7.1.156
   Adenosyl cobinamide + ATP -> Adenosyl cobinamide phosphate + ADP + H+  (cytosol)

3. Adenosyl cobinamide phosphate guanyltransferase, EC 2.7.1.156
   Adenosyl cobinamide phosphate + GTP + H+ -> Adenosine-GDP-cobinamide + Diphosphate  (cytosol)

4. Adenosylcobalamin 5-phosphate synthase, EC 3.1.3.73
   Adenosine-GDP-cobinamide + N1-(alpha-D-ribosyl)-5,6-dimethylbenzimidazole -> Adenosylcobalamin + GMP + H+  (cytosol)

5. cob(I)alamin adenosyltransferase, EC 2.5.1.17
   ATP + Cob(I)alamin + H+ <-> Adenosylcobalamin + triphosphate(5-)  (cytosol)

6. Oxygen Independent coproporphyrinogen-III oxidase, EC 1.3.99.22
   2 S-Adenosyl-L-methionine + Coproporphyrinogen III -> 2 CO2 + 2 5-Deoxyadenosine + 2 L-methionine + Protoporphyrinogen IX  (cytosol)

7. alpha-ribazole 5-phosphate phosphatase, EC 3.1.3.-
   N1-(5-Phospho-alpha-D-ribosyl)-5,6-dimethylbenzimidazole + H2O -> phosphate + N1-(alpha-D-ribosyl)-5,6-dimethylbenzimidazole  (cytosol)

8. S adenosyl L methionine uroporphyrinogen III C methyltransferase
   S-Adenosyl-L-methionine + Uroporphyrinogen III <-> S-Adenosyl-L-homocysteine + H+ + Precorrin 1  (cytosol)
   Genes: U7C_RS15660

9. S adenosyl L methionine precorrin 1 C methyltransferase
   S-Adenosyl-L-methionine + Precorrin 1 <-> S-Adenosyl-L-homocysteine + dihydrosirohydrochlorin  (cytosol)
   Genes: U7C_RS15660

10. sirohydrochlorin dehydrogenase (NAD), EC 1.3.1.76, 2.1.1.107
   dihydrosirohydrochlorin + NAD+ -> H+ + NADH + sirohydrochlorin  (cytosol)
   Genes: 1158479.3.2308_2.peg or 1158479.3.2523_1.peg

11. sirohydrochlorin ferrochelatase, EC 2.1.1.107, 1.3.1.76, 4.99.1.4
   Fe2+ + sirohydrochlorin -> 3 H+ + Siroheme  (cytosol)

Subsystem: Vitamin B12 metabolism